Pathway: Metabolic pathways - Pantoea ananatis PA13 (part 10 of 10)
KEGG pathway paq01100
Organism: Pantoea ananatis PA13 (Prokaryotes > Bacteria > Enterobacteria > Pantoea)
Derived from the reference map by orthology, which does not show that the pathway is active here.

Further reactions:
* Mannitol <=> D-Mannitol 1-phosphate. Protein N(pi)-phospho-L-histidine + Mannitol <=> Protein histidine + D-Mannitol 1-phosphate (R02704, EC 2.7.1.197). Catalysed by mannitol PTS system EIICBA or EIICB component: PAGR_g4164.
* beta-D-Fructose 6-phosphate <=> alpha-D-Glucose 6-phosphate. alpha-D-Glucose 6-phosphate <=> beta-D-Fructose 6-phosphate (R02740, EC 5.3.1.9). Catalysed by glucose-6-phosphate isomerase: PAGR_g4029.
* 2-Deoxy-D-ribose 1-phosphate <=> 2-Deoxy-D-ribose 5-phosphate (R02749, EC 5.4.2.7). Catalysed by phosphopentomutase: PAGR_g0781.
* 2-Deoxy-D-ribose 5-phosphate <=> D-Glyceraldehyde 3-phosphate. 2-Deoxy-D-ribose 5-phosphate <=> D-Glyceraldehyde 3-phosphate + Acetaldehyde (R01066, EC 4.1.2.4). Catalysed by deoxyribose-phosphate aldolase: PAGR_g0779.
* 2-Deoxy-D-ribose 5-phosphate <=> Deoxyribose. 2-Deoxy-D-ribose 5-phosphate + ADP <=> Deoxyribose + ATP (R02750, EC 2.7.1.15). Catalysed by ribokinase: PAGR_g0086, PAGR_g1231, PAGR_g2230, PAGR_g3566, PAGR_g3628, PAGR_g3670.
* 3-Oxoacyl-[acyl-carrier protein] <=> (3R)-3-Hydroxyacyl-[acyl-carrier protein]. (3R)-3-Hydroxyacyl-[acyl-carrier protein] + NADP+ <=> 3-Oxoacyl-[acyl-carrier protein] + NADPH + H+ (R02767, EC 1.1.1.100). Catalysed by 3-oxoacyl-[acyl-carrier protein] reductase: PAGR_g2176, PAGR_g2663.
* (3R)-3-Hydroxyacyl-[acyl-carrier protein] <=> trans-2,3-Dehydroacyl-[acyl-carrier protein]. (3R)-3-Hydroxyacyl-[acyl-carrier protein] <=> trans-2,3-Dehydroacyl-[acyl-carrier protein] + H2O (R10208, EC 4.2.1.59). Catalysed by 3-hydroxyacyl-[acyl-carrier protein] dehydratase / trans-2-decenoyl-[acyl-carrier protein] isomerase: PAGR_g2757; 3-hydroxyacyl-[acyl-carrier-protein] dehydratase: PAGR_g3395.
* UDP-N-acetylmuramoyl-L-alanine <=> UDP-N-acetylmuramoyl-L-alanyl-D-glutamate. ATP + UDP-N-acetylmuramoyl-L-alanine + D-Glutamate <=> ADP + Orthophosphate + UDP-N-acetylmuramoyl-L-alanyl-D-glutamate (R02783, EC 6.3.2.9). Catalysed by UDP-N-acetylmuramoylalanine--D-glutamate ligase: PAGR_g3481.
* UDP-N-acetylmuramoyl-L-alanyl-gamma-D-glutamyl-L-lysine <=> UDPMurNAc(oyl-L-Ala-D-gamma-Glu-L-Lys-D-Ala-D-Ala). ATP + UDP-N-acetylmuramoyl-L-alanyl-gamma-D-glutamyl-L-lysine + D-Alanyl-D-alanine <=> ADP + Orthophosphate + UDPMurNAc(oyl-L-Ala-D-gamma-Glu-L-Lys-D-Ala-D-Ala) (R04573, EC 6.3.2.10). Catalysed by UDP-N-acetylmuramoyl-tripeptide--D-alanyl-D-alanine ligase: PAGR_g3483.
* UDPMurNAc(oyl-L-Ala-D-gamma-Glu-L-Lys-D-Ala-D-Ala) <=> MurAc(oyl-L-Ala-D-gamma-Glu-L-Lys-D-Ala-D-Ala)-diphospho-undecaprenol. UDPMurNAc(oyl-L-Ala-D-gamma-Glu-L-Lys-D-Ala-D-Ala) + di-trans,poly-cis-Undecaprenyl phosphate <=> UMP + MurAc(oyl-L-Ala-D-gamma-Glu-L-Lys-D-Ala-D-Ala)-diphospho-undecaprenol (R05629, EC 2.7.8.13). Catalysed by phospho-N-acetylmuramoyl-pentapeptide-transferase: PAGR_g3482.
* MurAc(oyl-L-Ala-D-gamma-Glu-L-Lys-D-Ala-D-Ala)-diphospho-undecaprenol <=> Undecaprenyl-diphospho-N-acetylmuramoyl-(N-acetylglucosamine)-L-alanyl-gamma-D-glutamyl-L-lysyl-D-alanyl-D-alanine. MurAc(oyl-L-Ala-D-gamma-Glu-L-Lys-D-Ala-D-Ala)-diphospho-undecaprenol + UDP-N-acetyl-alpha-D-glucosamine <=> Undecaprenyl-diphospho-N-acetylmuramoyl-(N-acetylglucosamine)-L-alanyl-gamma-D-glutamyl-L-lysyl-D-alanyl-D-alanine + UDP (R05662, EC 2.4.1.227). Catalysed by UDP-N-acetylglucosamine--N-acetylmuramyl-(pentapeptide) pyrophosphoryl-undecaprenol N-acetylglucosamine transferase: PAGR_g3479.
* XTP <=> Xanthosine 5'-phosphate. XTP + H2O <=> Xanthosine 5'-phosphate + Diphosphate (R02720, EC 3.6.1.66). Catalysed by XTP/dITP diphosphohydrolase: PAGR_g0860, PAGR_p050.
* Pantetheine <=> Pantetheine 4'-phosphate. ATP + Pantetheine <=> ADP + Pantetheine 4'-phosphate (R02971, EC 2.7.1.33). Catalysed by type I pantothenate kinase: PAGR_g4070.
* UDP-N-acetylmuramoyl-L-alanine <=> UDP-N-acetylmuramate. ATP + UDP-N-acetylmuramate + L-Alanine <=> ADP + Orthophosphate + UDP-N-acetylmuramoyl-L-alanine (R03193, EC 6.3.2.8). Catalysed by UDP-N-acetylmuramate--alanine ligase: PAGR_g3478.
* O-Acetyl-L-homoserine <=> L-Cystathionine. O-Acetyl-L-homoserine + L-Cysteine <=> L-Cystathionine + Acetate (R03217, EC 2.5.1.48). Catalysed by cystathionine gamma-synthase: PAGR_g0184.
* 4-Trimethylammoniobutanal <=> 4-Trimethylammoniobutanoate. 4-Trimethylammoniobutanal + NAD+ + H2O <=> 4-Trimethylammoniobutanoate + NADH + H+ (R03283, EC 1.2.1.3). Catalysed by aldehyde dehydrogenase (NAD+): PAGR_g1613, PAGR_g2167.
* 2-Carboxy-2,5-dihydro-5-oxofuran-2-acetate <=> 3-Carboxy-cis,cis-muconate (R03307, EC 5.5.1.2). Catalysed by 3-carboxy-cis,cis-muconate cycloisomerase: PAGR_g0732.
* 3-Carboxy-cis,cis-muconate <=> 3,4-Dihydroxybenzoate. 3,4-Dihydroxybenzoate + Oxygen <=> 3-Carboxy-cis,cis-muconate (R01631, EC 1.13.11.3). Catalysed by protocatechuate 3,4-dioxygenase, alpha subunit: PAGR_g0735; protocatechuate 3,4-dioxygenase, beta subunit: PAGR_g0736.
* L-Hydroxylysine <=> 5-Phosphooxy-L-lysine. GTP + L-Hydroxylysine <=> GDP + 5-Phosphooxy-L-lysine (R03378, EC 2.7.1.81). Catalysed by hydroxylysine kinase: PAGR_g2297.
* 2-Carboxy-2,5-dihydro-5-oxofuran-2-acetate <=> 2-Oxo-2,3-dihydrofuran-5-acetate. 2-Carboxy-2,5-dihydro-5-oxofuran-2-acetate <=> 2-Oxo-2,3-dihydrofuran-5-acetate + CO2 (R03470, EC 4.1.1.44). Catalysed by 3-oxoadipate enol-lactonase / 4-carboxymuconolactone decarboxylase: PAGR_g0733.
* 2',3'-Cyclic AMP <=> 3'-AMP. 2',3'-Cyclic AMP + H2O <=> 3'-AMP (R03537, EC 3.1.4.16). Catalysed by 2',3'-cyclic-nucleotide 2'-phosphodiesterase / 3'-nucleotidase: PAGR_g0516.
* 3'-AMP <=> Adenosine. 3'-AMP + H2O <=> Adenosine + Orthophosphate (R01562, EC 3.1.3.6). Catalysed by 2',3'-cyclic-nucleotide 2'-phosphodiesterase / 3'-nucleotidase: PAGR_g0516; 5'/3'-nucleotidase: PAGR_g0990.
* 2',3'-Cyclic UMP <=> 3'-UMP. 2',3'-Cyclic UMP + H2O <=> 3'-UMP (R03538, EC 3.1.4.16). Catalysed by 2',3'-cyclic-nucleotide 2'-phosphodiesterase / 3'-nucleotidase: PAGR_g0516.
* 3'-UMP <=> Uridine. 3'-UMP + H2O <=> Uridine + Orthophosphate (R01877, EC 3.1.3.6). Catalysed by 2',3'-cyclic-nucleotide 2'-phosphodiesterase / 3'-nucleotidase: PAGR_g0516; 5'/3'-nucleotidase: PAGR_g0990.
* Carbamate <=> Carbamoyl phosphate. ATP + Carbamate <=> ADP + Carbamoyl phosphate (R01395, EC 6.3.5.5). Catalysed by carbamoyl-phosphate synthase large subunit: PAGR_g3523; carbamoyl-phosphate synthase small subunit: PAGR_g3524.
* D-Allose <=> D-Allose 6-phosphate. ATP + D-Allose <=> ADP + D-Allose 6-phosphate (R03576, EC 2.7.1.55). Catalysed by allose kinase: PAGR_g1232.
* D-Allulose 6-phosphate <=> D-Fructose 6-phosphate (R09031, EC 5.1.3.-). Catalysed by D-allulose-6-phosphate 3-epimerase: PAGR_g1233.
* L-Selenocysteine <=> L-Alanine + Hydrogen selenide. L-Selenocysteine + Reduced acceptor <=> Hydrogen selenide + L-Alanine + Acceptor (R03599, EC 4.4.1.16). Catalysed by cysteine desulfurase / selenocysteine lyase: PAGR_g2390.
* Selenophosphoric acid <=> L-Selenocysteinyl-tRNA(Sec). L-Seryl-tRNA(Sec) + Selenophosphoric acid <=> L-Selenocysteinyl-tRNA(Sec) + Orthophosphate (R08219, EC 2.9.1.1). Catalysed by L-seryl-tRNA(Ser) seleniumtransferase: PAGR_g0550.
* Linoleate <=> Phosphatidylcholine. Phosphatidylcholine + H2O <=> 1-Acyl-sn-glycero-3-phosphocholine + Linoleate (R07064, EC 3.1.1.4). Catalysed by phospholipase A1/A2: PAGR_g4102.
* Glutaminyl-tRNA <=> L-Glutamine. ATP + L-Glutamine + tRNA(Gln) <=> AMP + Diphosphate + Glutaminyl-tRNA (R03652, EC 6.1.1.18). Catalysed by glutaminyl-tRNA synthetase: PAGR_g3010.
* Phylloquinone <=> Phylloquinol. Phylloquinone + NADH + H+ <=> Phylloquinol + NAD+ (R03816, EC 1.6.5.2). Catalysed by NAD(P)H dehydrogenase (quinone): PAGR_g3291; NAD(P)H dehydrogenase (quinone): PAGR_g2737; NAD(P)H dehydrogenase (quinone): PAGR_g0835.
* Glutaminyl-tRNA <=> L-Glutamyl-tRNA(Gln). Glutaminyl-tRNA + L-Glutamate + Orthophosphate + ADP <=> L-Glutamyl-tRNA(Gln) + L-Glutamine + ATP + H2O (R03905, EC 6.3.5.7). Catalysed by aspartyl-tRNA(Asn)/glutamyl-tRNA(Gln) amidotransferase subunit A: PAGR_g2172, PAGR_g2552.
* 2',3'-Cyclic CMP <=> 3'-CMP. 2',3'-Cyclic CMP + H2O <=> 3'-CMP (R03929, EC 3.1.4.16). Catalysed by 2',3'-cyclic-nucleotide 2'-phosphodiesterase / 3'-nucleotidase: PAGR_g0516.
* 3'-CMP <=> Cytidine. 3'-CMP + H2O <=> Cytidine + Orthophosphate (R02370, EC 3.1.3.6). Catalysed by 2',3'-cyclic-nucleotide 2'-phosphodiesterase / 3'-nucleotidase: PAGR_g0516; 5'/3'-nucleotidase: PAGR_g0990.
* 3-Hydroxyisovaleryl-CoA <=> 3-Methylcrotonyl-CoA. 3-Hydroxyisovaleryl-CoA <=> 3-Methylcrotonyl-CoA + H2O (R04137, EC 4.2.1.17). Catalysed by 3-hydroxyacyl-CoA dehydrogenase / enoyl-CoA hydratase / 3-hydroxybutyryl-CoA epimerase: PAGR_g1334; 3-hydroxyacyl-CoA dehydrogenase / enoyl-CoA hydratase / 3-hydroxybutyryl-CoA epimerase / enoyl-CoA isomerase: PAGR_g4077.
* Globoside <=> alpha-D-Galactosyl-(1->4)-beta-D-galactosyl-(1->4)-beta-D-glucosyl-(1<->1)-ceramide. alpha-D-Galactosyl-(1->4)-beta-D-galactosyl-(1->4)-beta-D-glucosyl-(1<->1)-ceramide + N-Acetyl-D-galactosamine <=> Globoside + H2O (R04184, EC 3.2.1.52). Catalysed by hexosaminidase: PAGR_g3703.
* alpha-D-Galactosyl-(1->4)-beta-D-galactosyl-(1->4)-beta-D-glucosyl-(1<->1)-ceramide <=> Lactosylceramide. alpha-D-Galactosyl-(1->4)-beta-D-galactosyl-(1->4)-beta-D-glucosyl-(1<->1)-ceramide + H2O <=> D-Galactose + Lactosylceramide (R03618, EC 3.2.1.22). Catalysed by alpha-galactosidase: PAGR_g0850.
* (2S,3S)-3-Hydroxy-2-methylbutanoyl-CoA <=> 2-Methylacetoacetyl-CoA. (2S,3S)-3-Hydroxy-2-methylbutanoyl-CoA + NAD+ <=> 2-Methylacetoacetyl-CoA + NADH + H+ (R04203, EC 1.1.1.35). Catalysed by 3-hydroxyacyl-CoA dehydrogenase / enoyl-CoA hydratase / 3-hydroxybutyryl-CoA epimerase: PAGR_g1334; 3-hydroxyacyl-CoA dehydrogenase / enoyl-CoA hydratase / 3-hydroxybutyryl-CoA epimerase / enoyl-CoA isomerase: PAGR_g4077.
* (2S,3S)-3-Hydroxy-2-methylbutanoyl-CoA <=> 2-Methylbut-2-enoyl-CoA. (2S,3S)-3-Hydroxy-2-methylbutanoyl-CoA <=> 2-Methylbut-2-enoyl-CoA + H2O (R04204, EC 4.2.1.17). Catalysed by 3-hydroxyacyl-CoA dehydrogenase / enoyl-CoA hydratase / 3-hydroxybutyryl-CoA epimerase: PAGR_g1334; 3-hydroxyacyl-CoA dehydrogenase / enoyl-CoA hydratase / 3-hydroxybutyryl-CoA epimerase / enoyl-CoA isomerase: PAGR_g4077.
* N-Acetyl-D-galactosaminyl-(N-acetylneuraminyl)-D-galactosyl-D-glucosylceramide <=> GM3. N-Acetyl-D-galactosaminyl-(N-acetylneuraminyl)-D-galactosyl-D-glucosylceramide + H2O <=> GM3 + N-Acetyl-D-galactosamine (R04586, EC 3.2.1.52). Catalysed by hexosaminidase: PAGR_g3703.
* 5-Hydroxyindoleacetaldehyde <=> 5-Hydroxyindoleacetate. 5-Hydroxyindoleacetaldehyde + NAD+ + H2O <=> 5-Hydroxyindoleacetate + H+ + NADH (R04903, EC 1.2.1.3). Catalysed by aldehyde dehydrogenase (NAD+): PAGR_g1613, PAGR_g2167.
* L-Selenocysteine <=> L-Selenocystathionine. O-Phosphorylhomoserine + L-Selenocysteine <=> L-Selenocystathionine + Orthophosphate (R04944, EC 2.5.1.48). Catalysed by cystathionine gamma-synthase: PAGR_g0184.
* L-Selenocystathionine <=> Selenohomocysteine. L-Selenocystathionine + H2O <=> Selenohomocysteine + Ammonia + Pyruvate (R04941, EC 4.4.1.13). Catalysed by cysteine-S-conjugate beta-lyase: PAGR_g0727.
* Selenohomocysteine <=> L-Selenomethionine. Selenohomocysteine + 5-Methyltetrahydropteroyltri-L-glutamate <=> L-Selenomethionine + Tetrahydropteroyltri-L-glutamate (R09365, EC 2.1.1.13, 2.1.1.14). Catalysed by 5-methyltetrahydrofolate--homocysteine methyltransferase: PAGR_g4034; 5-methyltetrahydropteroyltriglutamate--homocysteine methyltransferase: PAGR_g2516, PAGR_g4092.
* L-Selenomethionine <=> Methaneselenol. L-Selenomethionine + H2O <=> Methaneselenol + Ammonia + 2-Oxobutanoate (R04770, EC 4.4.1.11). Catalysed by methionine-gamma-lyase: PAGR_g3439.
* L-Selenomethionine <=> Selenomethionyl-tRNA(Met). ATP + L-Selenomethionine + tRNA(Met) <=> AMP + Diphosphate + Selenomethionyl-tRNA(Met) (R04773, EC 6.1.1.10). Catalysed by methionyl-tRNA synthetase: PAGR_g1496.
* L-Selenocysteine <=> L-Selenocystathionine. O-Succinyl-L-homoserine + L-Selenocysteine <=> L-Selenocystathionine + Succinate (R04946, EC 2.5.1.48). Catalysed by cystathionine gamma-synthase: PAGR_g0184.
* D-Urobilinogen <=> Bilirubin beta-diglucuronide. Bilirubin beta-diglucuronide + 2 H2O + 3 Reduced acceptor <=> D-Urobilinogen + 2 D-Glucuronate + 3 Acceptor (R04979, EC 3.2.1.31). Catalysed by beta-glucuronidase: PAGR_g2524.
* GA2 <=> Lactosylceramide. GA2 + H2O <=> Lactosylceramide + N-Acetyl-D-galactosamine (R03492, EC 3.2.1.52). Catalysed by hexosaminidase: PAGR_g3703.
* 2',3'-Cyclic GMP <=> Guanosine 3'-phosphate. 2',3'-Cyclic GMP + H2O <=> Guanosine 3'-phosphate (R05135, EC 3.1.4.16). Catalysed by 2',3'-cyclic-nucleotide 2'-phosphodiesterase / 3'-nucleotidase: PAGR_g0516.
* Guanosine 3'-phosphate <=> Guanosine. Guanosine 3'-phosphate + H2O <=> Guanosine + Orthophosphate (R02148, EC 3.1.3.6). Catalysed by 2',3'-cyclic-nucleotide 2'-phosphodiesterase / 3'-nucleotidase: PAGR_g0516; 5'/3'-nucleotidase: PAGR_g0990.
* trans-3-Chloroacrylic acid <=> trans-3-Chloroallyl aldehyde. trans-3-Chloroallyl aldehyde + H2O <=> trans-3-Chloroacrylic acid + 2 H+ (R05237, EC 1.2.1.3). Catalysed by aldehyde dehydrogenase (NAD+): PAGR_g1613, PAGR_g2167.
* trans-3-Chloroallyl aldehyde <=> trans-3-Chloro-2-propene-1-ol. trans-3-Chloro-2-propene-1-ol + NAD+ <=> trans-3-Chloroallyl aldehyde + NADH + H+ (R05233, EC 1.1.1.1). Catalysed by alcohol dehydrogenase: PAGR_g1027; S-(hydroxymethyl)glutathione dehydrogenase / alcohol dehydrogenase: PAGR_g1482; acetaldehyde dehydrogenase / alcohol dehydrogenase: PAGR_g2004; alcohol dehydrogenase, propanol-preferring: PAGR_g3221.
* cis-3-Chloroacrylic acid <=> cis-3-Chloroallyl aldehyde. cis-3-Chloroallyl aldehyde + H2O <=> cis-3-Chloroacrylic acid + 2 H+ (R05238, EC 1.2.1.3). Catalysed by aldehyde dehydrogenase (NAD+): PAGR_g1613, PAGR_g2167.
* cis-3-Chloroallyl aldehyde <=> cis-3-Chloro-2-propene-1-ol. cis-3-Chloro-2-propene-1-ol + NAD+ <=> cis-3-Chloroallyl aldehyde + NADH + H+ (R05234, EC 1.1.1.1). Catalysed by alcohol dehydrogenase: PAGR_g1027; S-(hydroxymethyl)glutathione dehydrogenase / alcohol dehydrogenase: PAGR_g1482; acetaldehyde dehydrogenase / alcohol dehydrogenase: PAGR_g2004; alcohol dehydrogenase, propanol-preferring: PAGR_g3221.
* Chloroacetic acid <=> Chloroacetaldehyde. Chloroacetaldehyde + NAD+ + H2O <=> Chloroacetic acid + NADH + H+ (R05286, EC 1.2.1.3). Catalysed by aldehyde dehydrogenase (NAD+): PAGR_g1613, PAGR_g2167.
* Chloroacetic acid <=> Glycolate. Chloroacetic acid + H2O <=> Glycolate + Hydrochloric acid (R05287, EC 3.8.1.2). Catalysed by 2-haloacid dehalogenase: PAGR_g1614, PAGR_g2296.
* cis-2-Chloro-4-carboxymethylenebut-2-en-1,4-olide <=> 2-Chloromaleylacetate. cis-2-Chloro-4-carboxymethylenebut-2-en-1,4-olide + H2O <=> 2-Chloromaleylacetate (R05511, EC 3.1.1.45). Catalysed by carboxymethylenebutenolidase: PAGR_g4091.
* Biuret <=> Urea-1-carboxylate. Biuret + H2O <=> Urea-1-carboxylate + Ammonia (R05563, EC 3.5.1.84). Catalysed by biuret amidohydrolase: PAGR_g1628.
* D-Arabitol <=> D-Xylulose. D-Arabitol + NAD+ <=> D-Xylulose + NADH + H+ (R05604, EC 1.1.1.11). Catalysed by D-arabinitol 4-dehydrogenase: PAGR_g1370.
* D-Galactarate <=> 5-Dehydro-4-deoxy-D-glucarate. D-Galactarate <=> 5-Dehydro-4-deoxy-D-glucarate + H2O (R05608, EC 4.2.1.42). Catalysed by galactarate dehydratase: PAGR_g0948; L-talarate/galactarate dehydratase: PAGR_g2896.
* Reduced riboflavin <=> Riboflavin. Reduced riboflavin + NADP+ <=> Riboflavin + NADPH + H+ (R05707, EC 1.5.1.41). Catalysed by NAD(P)H-flavin reductase: PAGR_g4079.
* D-Sorbitol <=> Sorbitol 6-phosphate. Protein N(pi)-phospho-L-histidine + D-Sorbitol <=> Protein histidine + Sorbitol 6-phosphate (R05820, EC 2.7.1.198). Catalysed by glucitol/sorbitol PTS system EIIA component: PAGR_g3363; glucitol/sorbitol PTS system EIIB component: PAGR_g3362; glucitol/sorbitol PTS system EIIC component: PAGR_g3361.
* Sorbitol 6-phosphate <=> D-Fructose 6-phosphate. Sorbitol 6-phosphate + NAD+ <=> D-Fructose 6-phosphate + NADH + H+ (R07133, EC 1.1.1.140). Catalysed by sorbitol-6-phosphate 2-dehydrogenase: PAGR_g3364.
* L-Allothreonine <=> Glycine. L-Allothreonine <=> Glycine + Acetaldehyde (R06171, EC 4.1.2.48). Catalysed by threonine aldolase: PAGR_g2819.
* (R,R)-Tartaric acid <=> 2-Hydroxy-3-oxosuccinate. (R,R)-Tartaric acid + NAD+ <=> 2-Hydroxy-3-oxosuccinate + NADH + H+ (R06180, EC 1.1.1.93). Catalysed by tartrate dehydrogenase/decarboxylase / D-malate dehydrogenase: PAGR_g3951.
* 1-(1-Alkenyl)-sn-glycero-3-phosphoethanolamine <=> O-1-Alk-1-enyl-2-acyl-sn-glycero-3-phosphoethanolamine. O-1-Alk-1-enyl-2-acyl-sn-glycero-3-phosphoethanolamine + H2O <=> 1-(1-Alkenyl)-sn-glycero-3-phosphoethanolamine + Carboxylate (R07379, EC 3.1.1.4). Catalysed by phospholipase A1/A2: PAGR_g4102.
* (R)-Lipoate <=> Lipoyl-AMP. ATP + (R)-Lipoate <=> Diphosphate + Lipoyl-AMP (R07770, EC 6.3.1.20). Catalysed by lipoate---protein ligase: PAGR_p192.
* 4-Fluoromuconolactone <=> 2-Maleylacetate. 4-Fluoromuconolactone + H2O <=> 2-Maleylacetate + Hydrofluoric acid (R08121, EC 3.1.1.45). Catalysed by carboxymethylenebutenolidase: PAGR_g4091.
* Ethanol <=> Acetaldehyde. Ethanol + Ubiquinone <=> Acetaldehyde + Ubiquinol (R09479, EC 1.1.5.5). Catalysed by alcohol dehydrogenase (quinone), cytochrome c subunit: PAGR_g3972.
* Reduced riboflavin <=> Riboflavin. Reduced riboflavin + NAD+ <=> Riboflavin + NADH + H+ (R09750, EC 1.5.1.41). Catalysed by NAD(P)H-flavin reductase: PAGR_g4079.
* 1D-chiro-Inositol <=> 1-Keto-D-chiro-inositol. 1D-chiro-Inositol + NAD+ <=> 1-Keto-D-chiro-inositol + NADH + H+ (R09951, EC 1.1.1.369). Catalysed by myo-inositol 2-dehydrogenase / D-chiro-inositol 1-dehydrogenase: PAGR_g0298.
* 1-Keto-D-chiro-inositol <=> 2,4,6/3,5-Pentahydroxycyclohexanone (R09952, EC 5.3.99.11). Catalysed by 2-keto-myo-inositol isomerase: PAGR_g0815.
* Linamarin <=> Acetone cyanohydrin. Linamarin + H2O <=> Acetone cyanohydrin + beta-D-Glucose (R10040, EC 3.2.1.21). Catalysed by beta-glucosidase: PAGR_g2911.
* Biotin sulfoxide <=> Biotin. Biotin sulfoxide + NADPH + H+ <=> Biotin + NADP+ + H2O (R10127, EC 1.-.-.-). Catalysed by biotin/methionine sulfoxide reductase: PAGR_g3701.
* Propane-1,2-diol <=> Hydroxyacetone. Propane-1,2-diol + NAD+ <=> Hydroxyacetone + NADH + H+ (R10717, EC 1.1.1.6). Catalysed by glycerol dehydrogenase: PAGR_g1884, PAGR_g3299.
* L-Allothreonine <=> L-2-Amino-3-oxobutanoic acid. L-Allothreonine + NADP+ <=> L-2-Amino-3-oxobutanoic acid + NADPH + H+ (R10851, EC 1.1.1.381). Catalysed by 3-hydroxy acid dehydrogenase / malonic semialdehyde reductase: PAGR_g2139.
* (S)-2-Aminobutanoate <=> 2-Oxobutanoate. (S)-2-Aminobutanoate + 2-Oxoglutarate <=> 2-Oxobutanoate + L-Glutamate (R10991, EC 2.6.1.42). Catalysed by branched-chain amino acid aminotransferase: PAGR_g0206.
* (S)-2-Aminobutanoate <=> gamma-L-Glutamyl-L-2-aminobutyrate. ATP + L-Glutamate + (S)-2-Aminobutanoate <=> ADP + Orthophosphate + gamma-L-Glutamyl-L-2-aminobutyrate (R10993, EC 6.3.2.2). Catalysed by glutamate---cysteine ligase: PAGR_g1007.
* gamma-L-Glutamyl-L-2-aminobutyrate <=> Ophthalmate. ATP + gamma-L-Glutamyl-L-2-aminobutyrate + Glycine <=> ADP + Orthophosphate + Ophthalmate (R10994, EC 6.3.2.3). Catalysed by glutathione synthase: PAGR_g0866.
* (R)-Lipoate <=> Enzyme N6-(lipoyl)lysine. ATP + (R)-Lipoate + [Lipoyl-carrier protein]-L-lysine <=> Protein N6-(lipoyl)lysine + AMP + Diphosphate (R11143, EC 6.3.1.20). Catalysed by lipoate---protein ligase: PAGR_p192.
* Oxamate <=> Oxalate. Oxamate + H2O <=> Oxalate + Ammonia (R11617, EC 3.5.1.126). Catalysed by oxamate amidohydrolase: PAGR_g3342.
* H. pylori KDO2-lipid IVA <=> Stearoyl-KDO2-lipid IVA. Octadecanoyl-[acyl-carrier protein] + H. pylori KDO2-lipid IVA <=> Stearoyl-KDO2-lipid IVA + Acyl-carrier protein (R12193, EC 2.3.1.-). Catalysed by Kdo2-lipid IVA lauroyltransferase/acyltransferase: PAGR_g2700.
* Acyl-[acyl-carrier protein] <=> Acyl phosphate. Acyl-[acyl-carrier protein] + Orthophosphate <=> Acyl phosphate + Acyl-carrier protein (R12240, EC 2.3.1.274). Catalysed by phosphate acyltransferase: PAGR_g2666.
* (R)-Lipoate <=> Lipoylprotein. ATP + (R)-Lipoate + Glycine cleavage system H <=> Lipoylprotein + AMP + Diphosphate (R12433, EC 6.3.1.20). Catalysed by lipoate---protein ligase: PAGR_p192.
* Dihydrolipoate <=> Dihydrolipoyl-AMP. ATP + Dihydrolipoate <=> Dihydrolipoyl-AMP + Diphosphate (R12434). Catalysed by lipoate---protein ligase: PAGR_p192.
* Daidzin <=> Daidzein. Daidzin + H2O <=> Daidzein + beta-D-Glucose (R13051, EC 3.2.1.21). Catalysed by beta-glucosidase: PAGR_g2911.
* Acyl-[acyl-carrier protein] + Malonyl-[acyl-carrier protein] <=> 3-Oxoacyl-[acyl-carrier protein] + CO2 + Acyl-carrier protein (R02768, EC 2.3.1.179, 2.3.1.41). Catalysed by 3-oxoacyl-[acyl-carrier-protein] synthase I: PAGR_g1345; 3-oxoacyl-[acyl-carrier-protein] synthase II: PAGR_g2661.

Other genes on the map:
* PAGR_g2978: cyd operon protein YbgT [K00424; EC 7.1.1.7]
* PAGR_g0069: ATP synthase a chain AtpB [K02108]
* PAGR_g0065: ATP synthase alpha chain AtpA [K02111; EC 7.1.2.2, 7.2.2.1]
* PAGR_g0063: ATP synthase beta chain AtpD [K02112; EC 7.1.2.2, 7.2.2.1]
* PAGR_g0066: ATP synthase delta chain AtpH [K02113]
* PAGR_g0062: ATP synthase epsilon chain AtpC [K02114]
* PAGR_g0064: ATP synthase gamma chain AtpG [K02115]
* PAGR_g3217: cytochrome o ubiquinol oxidase subunit III CyoC [K02299]
* PAGR_g3218: cytochrome o ubiquinol oxidase subunit IV CyoD [K02300]
* PAGR_g3012: glucosamine-6-phosphate deaminase NagB [K02564; EC 3.5.99.6]
* PAGR_g0145: lipopolysaccharide heptosyltransferase 1 RfaC [K02841; EC 2.4.99.23]
* PAGR_g0146: ADP-heptose--LPS heptosyltransferase II RfaF [K02843; EC 2.4.99.24]
* PAGR_g0135: lipopolysaccharide core biosynthesis protein RfaG [K02844; EC 2.4.1.-]
* PAGR_g0144: O-antigen polymerase [K02847; EC 2.4.99.26]
* PAGR_g0136: lipopolysaccharide core biosynthesis glycosyl transferase RfaQ [K02849; EC 2.4.99.25]
* PAGR_g3485: peptidoglycan synthase FtsI [K03587; EC 3.4.16.4]
* PAGR_g3700: peptidoglycan synthetase FtsI [K03587; EC 3.4.16.4]
* PAGR_g3757: monofunctional biosynthetic peptidoglycan transglycosylase MtgA [K03814; EC 2.4.99.28]
* PAGR_g2647: NADH dehydrogenase Ndh [K03885; EC 1.6.5.9]
* PAGR_g3424: penicillin-binding protein 1B MrcB [K05365; EC 2.4.99.28, 3.4.16.4]
* PAGR_g0360: penicillin-binding protein 1A MrcA [K05366; EC 2.4.99.28, 3.4.16.4]
* PAGR_g1163: penicillin-binding protein 1C PbpC [K05367; EC 2.4.99.28]
* PAGR_g0783: penicillin-binding protein 2 MrdA [K05515; EC 3.4.16.4]
* PAGR_g3034: penicillin-binding protein 2 MrdA [K05515; EC 3.4.16.4]
* PAGR_g1577: beta-lactamase DacD [K07258; EC 3.4.16.4]
* PAGR_g2842: beta-lactamase DacC [K07258; EC 3.4.16.4]
* PAGR_g3037: D-alanine carboxypeptidase DacA [K07258; EC 3.4.16.4]
* PAGR_g3731: penicillin-binding protein DacB [K07259; EC 3.4.16.4, 3.4.21.-]
* PAGR_g0540: alpha-glucosidase YihQ [K15922; EC 3.2.1.199]
* PAGR_g3711: sterol-binding protein YhbT [K24843]

Modules complete in this genome:
* Valine/isoleucine biosynthesis, pyruvate => valine / 2-oxobutanoate => isoleucine (M00019)
* Serine biosynthesis, glycerate-3P => serine (M00020)
* Cysteine biosynthesis, serine => cysteine (M00021)
* Shikimate pathway, phosphoenolpyruvate + erythrose-4P => chorismate (M00022)
* Tryptophan biosynthesis, chorismate => tryptophan (M00023)
* Phenylalanine biosynthesis, chorismate => phenylpyruvate => phenylalanine (M00024)
* Tyrosine biosynthesis, chorismate => HPP => tyrosine (M00025)
* Riboflavin biosynthesis, plants and bacteria, GTP => riboflavin/FMN/FAD (M00125)
* Tetrahydrofolate biosynthesis, GTP => THF (M00126)
* C10-C20 isoprenoid biosynthesis, bacteria (M00364)
* Histidine biosynthesis, PRPP => histidine (M00026)
* Ornithine biosynthesis, glutamate => ornithine (M00028)
* De novo purine biosynthesis, PRPP + glutamine => IMP (M00048)
* Adenine ribonucleotide biosynthesis, IMP => ADP,ATP (M00049)
* Guanine ribonucleotide biosynthesis, IMP => GDP,GTP (M00050)
* De novo pyrimidine biosynthesis, glutamine (+ PRPP) => UMP (M00051)
* Pyrimidine ribonucleotide biosynthesis, UMP => UDP/UTP,CDP/CTP (M00052)
* Deoxyribonucleotide biosynthesis, ADP/GDP/CDP/UDP => dATP/dGTP/dCTP/dUTP (M00053)
* Methionine salvage pathway (M00034)
* beta-Oxidation, acyl-CoA synthesis (M00086)
* Polyamine biosynthesis, arginine => agmatine => putrescine => spermidine (M00133)
* KDO2-lipid A biosynthesis, Raetz pathway, LpxL-LpxM type (M00060)
* Glucuronate degradation, glucuronate => pyruvate + glyceraldehyde-3P (M00061)
* CMP-KDO biosynthesis, ribulose-5P => CMP-KDO (M00063)
* ADP-LDmanHep biosynthesis, sedoheptulose-7P => ADP-LDmanHep (M00064)
* Cytochrome bd ubiquinol oxidase (M00153)
* Histidine degradation, histidine => N-formiminoglutamate => glutamate (M00045)
* NADH:quinone oxidoreductase, prokaryotes (M00144)
* Succinate dehydrogenase, prokaryotes (M00149)
* Citrate cycle, first carbon oxidation, oxaloacetate => 2-oxoglutarate (M00010)
* Citrate cycle, second carbon oxidation, 2-oxoglutarate => oxaloacetate (M00011)
* Glyoxylate cycle (M00012)
* Glycolysis, core module involving three-carbon compounds (M00002)
* Gluconeogenesis, oxaloacetate => fructose-6P (M00003)
* PRPP biosynthesis, ribose-5P => PRPP (M00005)
* Pentose phosphate pathway, oxidative phase, glucose-6P => ribulose-5P (M00006)
* Glycolysis (Embden-Meyerhof pathway), glucose => pyruvate (M00001)
* NAD biosynthesis, aspartate => quinolinate => NAD (M00115)
* Ubiquinone biosynthesis, prokaryotes, chorismate (+ polyprenyl-PP) => ubiquinol (M00117)
* Glutathione biosynthesis, glutamate => glutathione (M00118)
* Pantothenate biosynthesis, valine/L-aspartate => pantothenate (M00119)
* Pentose phosphate pathway, non-oxidative phase, fructose-6P => ribose-5P (M00007)
* Citrate cycle (TCA cycle, Krebs cycle) (M00009)
* Proline biosynthesis, glutamate => proline (M00015)
* Lysine biosynthesis, succinyl-DAP pathway, aspartate => lysine (M00016)
* Methionine biosynthesis, aspartate => homoserine => methionine (M00017)
* Threonine biosynthesis, aspartate => homoserine => threonine (M00018)
* Coenzyme A biosynthesis, pantothenate => CoA (M00120)
* Heme biosynthesis, plants and bacteria, glutamate => heme (M00121)
* Biotin biosynthesis, pimeloyl-ACP/CoA => biotin (M00123)
* Pyridoxal phosphate biosynthesis, erythrose-4P => pyridoxal-P (M00124)
* C5 isoprenoid biosynthesis, non-mevalonate pathway (M00096)
* Lycopene biosynthesis, geranylgeranyl-PP => lycopene (M00097)
* Assimilatory sulfate reduction, sulfate => H2S (M00176)
* UDP-Glc biosynthesis, Glc => UDP-Glc (M00549)
* Betaine biosynthesis, choline => betaine (M00555)
* Glycine cleavage system (M00621)
* Galactose degradation, Leloir pathway, galactose => alpha-D-glucose-1P (M00632)
* Und-P-alpha-L-Ara4N biosynthesis, UDP-Glc => UDP-L-Ara4FN => Und-P-alpha-L-Ara4N (M00761)
* Cytochrome o ubiquinol oxidase (M00417)
* Assimilatory nitrate reduction, nitrate => ammonia (M00531)
* UDP-Gal biosynthesis, Gal => UDP-Gal (M00554)
* Trehalose biosynthesis, D-glucose-1P => trehalose (M00565)
* Isoleucine biosynthesis, threonine => 2-oxobutanoate => isoleucine (M00570)
* Pimeloyl-ACP biosynthesis, BioC-BioH pathway, malonyl-ACP => pimeloyl-ACP (M00572)
* Galacturonate degradation, bacteria, galacturonate => pyruvate + glyceraldehyde-3P (M00631)
* F-type ATPase, prokaryotes and chloroplasts (M00157)
* Phosphate acetyltransferase-acetate kinase pathway, acetyl-CoA => acetate (M00579)
* Leucine biosynthesis, 2-oxoisovalerate => 2-oxoisocaproate (M00432)
* Fatty acid biosynthesis, initiation (M00082)
* Fatty acid biosynthesis, elongation (M00083)
* CAM (Crassulacean acid metabolism), dark (M00168)
* Pyruvate oxidation, pyruvate => acetyl-CoA (M00307)
* beta-Oxidation (M00087)
* Phosphatidylethanolamine (PE) biosynthesis, PA => PS => PE (M00093)
* Arginine biosynthesis, ornithine => arginine (M00844)
* Siroheme biosynthesis, glutamyl-tRNA => siroheme (M00846)
* Glycogen degradation, glycogen => glucose-6P (M00855)
* dTDP-L-Rha biosynthesis, Glc-1P => dTDP-L-Rha (M00793)
* Glycogen biosynthesis, glucose-1P => glycogen/starch (M00854)
* Arginine succinyltransferase pathway, arginine => glutamate (M00879)
* Lipoic acid biosynthesis, plants and bacteria, octanoyl-ACP => dihydrolipoyl-E2/H (M00881)
* Pyrimidine deoxyribonucleotide biosynthesis, UDP => dTTP (M00938)
* Pyrimidine degradation, uracil => 3-hydroxypropanoate (M00939)
* Proline degradation, proline => glutamate (M00970)
* Guanine ribonucleotide degradation, GMP => Urate (M00959)
* UDP-GlcNAc biosynthesis, prokaryotes, Fru-6P => UDP-GlcNAc (M00909)
* Adenine ribonucleotide degradation, AMP => Urate (M00958)
* Aerobactin biosynthesis, lysine => aerobactin (M00918)
* Thiamine salvage pathway, HMP/HET => TMP (M00899)
* Ubiquinone biosynthesis, O2-independent, prokaryotes, chorismate (+ polyprenyl-PP) => ubiquinol (M00989)
* UDP-MurNAc biosynthesis, Fru-6P => UDP-MurNAc (M00995)
* PreQ1 biosynthesis, GTP => 7-Aminomethyl-7-deazaguanine (M00988)
* UDP-GlcA/GalA biosynthesis, UDP-Glc => UDP-GlcA => UDP-GalA (M00999)
* Sulfoquinovose degradation, sulfoglycolytic Embden-Meyerhof pathway, beta-sulfoquinovose => (S)-DHPS (M01049)
* UDP-ManNAcA biosynthesis, UDP-GlcNAc => UDP-ManNAcA (M01014)
* dTDP-D-Fuc4NAc biosynthesis, Glc-1P => dTDP-D-Fuc4NAc (M01025)
* Zeaxanthin biosynthesis, lycopene => beta-carotene => zeaxanthin (M01045)

Related pathways:
* Glycolysis / Gluconeogenesis; Citrate cycle (TCA cycle); Pentose phosphate pathway; Pentose and glucuronate interconversions; Fructose and mannose metabolism; Galactose metabolism; Ascorbate and aldarate metabolism; Fatty acid biosynthesis; Fatty acid degradation; Mycolic acid biosynthesis; Ubiquinone and other terpenoid-quinone biosynthesis; Oxidative phosphorylation; Arginine biosynthesis; Purine metabolism; Pyrimidine metabolism; Alanine, aspartate and glutamate metabolism; Glycine, serine and threonine metabolism; Monobactam biosynthesis; Cysteine and methionine metabolism; Valine, leucine and isoleucine degradation; Valine, leucine and isoleucine biosynthesis; Lysine biosynthesis; Lysine degradation; Arginine and proline metabolism; Carbapenem biosynthesis; Histidine metabolism; Tyrosine metabolism; Phenylalanine metabolism; Chlorocyclohexane and chlorobenzene degradation; Benzoate degradation; Fluorobenzoate degradation; Tryptophan metabolism; Phenylalanine, tyrosine and tryptophan biosynthesis; Novobiocin biosynthesis; beta-Alanine metabolism; Taurine and hypotaurine metabolism; Phosphonate and phosphinate metabolism; Selenocompound metabolism; Cyanoamino acid metabolism; D-Amino acid metabolism; Glutathione metabolism; Starch and sucrose metabolism; Other glycan degradation; Amino sugar and nucleotide sugar metabolism; Streptomycin biosynthesis; Polyketide sugar unit biosynthesis; Acarbose and validamycin biosynthesis; Lipopolysaccharide biosynthesis; Biosynthesis of various nucleotide sugars; O-Antigen repeat unit biosynthesis; Exopolysaccharide biosynthesis; Peptidoglycan biosynthesis; Teichoic acid biosynthesis; Glycerolipid metabolism; Inositol phosphate metabolism; Glycerophospholipid metabolism; Ether lipid metabolism; Sulfoquinovose metabolism; alpha-Linolenic acid metabolism; Sphingolipid metabolism; Pyruvate metabolism; Toluene degradation; Chloroalkane and chloroalkene degradation; Naphthalene degradation; Aminobenzoate degradation; Glyoxylate and dicarboxylate metabolism; Nitrotoluene degradation; Propanoate metabolism; Butanoate metabolism; C5-Branched dibasic acid metabolism; One carbon pool by folate; Methane metabolism; Carbon fixation by Calvin cycle; Other carbon fixation pathways; Thiamine metabolism; Riboflavin metabolism; Vitamin B6 metabolism; Nicotinate and nicotinamide metabolism; Pantothenate and CoA biosynthesis; Biotin metabolism; Lipoic acid metabolism; Folate biosynthesis; Atrazine degradation; Porphyrin metabolism; Terpenoid backbone biosynthesis; Carotenoid biosynthesis; Pinene, camphor and geraniol degradation; Nitrogen metabolism; Sulfur metabolism; Caprolactam degradation; Degradation of flavonoids; Biosynthesis of various siderophores; Steroid degradation; Biosynthesis of various antibiotics; Biosynthesis of various plant secondary metabolites; Biosynthesis of unsaturated fatty acids
